One subsystem of SRR9274875.asm1 (Gibbons-Lab/2021_microbiome_course_data), a genome-scale metabolic model of an organism or community that the file does not name: 9 reactions and 3 genes.
The model file names no subsystems; reactions are grouped by the subsystem or pathway that their identifiers have in BiGG, VMH, KEGG or MetaCyc, so a group may be only a fragment of its pathway.

- Acetyl-CoA + Hexanoyl-CoA (n-C6:0CoA) ⇌ 3-Oxooctanoyl-CoA + Coenzyme A in the cytosol. Acetyl-CoA C-acyltransferase (hexanoyl-CoA) (r) (EC 2.3.1.9), no gene assigned. MetaNetX MNXR95197.
- Acetyl-CoA + ATP + Bicarbonate → ADP + H+ + Malonyl CoA + Phosphate in the cytosol. Acetyl-CoA carboxylase (EC 6.4.1.2), encoded by k141_0_88 or k141_51_274 or (k141_0_88 and k141_51_274). Rhea 11308, 11309; KEGG R00742; MetaNetX MNXR95219.
- Acyl carrier protein + Malonyl CoA ⇌ Coenzyme A + Malonyl-[acyl-carrier protein] in the cytosol. Malonyl-CoA-ACP transacylase (EC 2.3.1.-, 2.3.1.0, 2.3.1.39, 2.3.1.85, 2.3.1.86), encoded by k141_51_273. KEGG R01626; MetaNetX MNXR101421.
- Decanoyl-CoA (n-C10:0CoA) + Flavin adenine dinucleotide oxidized ⇌ Trans-Dec-2-enoyl-CoA + Flavin adenine dinucleotide reduced in the cytosol. Acyl-CoA dehydrogenase (decanoyl-CoA) (EC 1.3.99.3), no gene assigned. MetaNetX MNXR95298.
- Flavin adenine dinucleotide oxidized + Tetradecanoyl-CoA (n-C14:0CoA) ⇌ Flavin adenine dinucleotide reduced + Trans-Tetradec-2-enoyl-CoA in the cytosol. Acyl-CoA dehydrogenase (tetradecanoyl-CoA) (EC 1.3.3.6, 1.3.8.7, 1.3.8.8, 1.3.8.9, 1.3.99.-, 1.3.99.3), no gene assigned. Rhea 28358, 28359; KEGG R03990; MetaNetX MNXR95300.
- Tetradecenoyl-CoA (n-C14:1CoA) ⇌ Trans-Tetradec-2-enoyl-CoA in the cytosol. 3-cis-2-trans-enoyl-CoA isomerase (EC 5.3.3.8), no gene assigned. MetaNetX MNXR96940.
- Flavin adenine dinucleotide oxidized + Palmitoyl-CoA (n-C16:0CoA) ⇌ Flavin adenine dinucleotide reduced + Trans-Hexadec-2-enoyl-CoA in the cytosol. Acyl-CoA dehydrogenase (hexadecanoyl-CoA) (EC 1.3.3.6, 1.3.8.7, 1.3.8.8, 1.3.8.9, 1.3.99.-, 1.3.99.3), no gene assigned. Rhea 30747, 30748; KEGG R01279; MetaNetX MNXR95301.
- Hexadecenoyl-CoA (n-C16:1CoA) ⇌ Trans-Hexadec-2-enoyl-CoA in the cytosol. 3-cis-2-trans-enoyl-CoA isomerase (EC 5.3.3.8), no gene assigned. MetaNetX MNXR96941.
- Acetyl-CoA + Oxalate ⇌ Acetate + Oxalyl-CoA in the cytosol. Acetyl-CoA:oxalate CoA-transferase, no gene assigned.

Genes: k141_0_88, k141_51_274, k141_51_273

Subsystem: Membrane Lipid Metabolism